One subsystem of Generated by homology with MetaCyc database (JunGeng/Microbiota-D3), a genome-scale metabolic model of Fusobacterium periodonticum: 5 reactions and 4 genes.

1. dUTP diphosphatase;dUTP pyrophosphohydrolase;deoxyuridine 5'-triphosphate nucleotidohydrolase;deoxyuridine triphosphatase, EC 3.6.1.23, 3.6.1.9
   dUTP + H2O => dUMP + diphosphate + H+  (system)
   Genes: WP_005969265.1

2. dTMP synthase;thymidylate synthase;5,10-methylenetetrahydrofolate:dUMP C-methyltransferase, EC 2.1.1.45
   dUMP + (-)CH2H4folate => DIHYDROFOLATE-GLU-N + dTMP  (system)
   Genes: WP_005967995.1

3. dTDP kinase, EC 2.7.4.6
   ATP + dTDP => ADP + dTTP  (system)
   Genes: WP_081585605.1

4. CDP reductase, EC 1.17.4.1
   CDP + Red-Thioredoxin => dCDP + Ox-Thioredoxin + H2O  (system)
   Genes: WP_008793910.1

5. dCDP kinase, EC 2.7.4.6
   ATP + dCDP => ADP + dCTP  (system)
   Genes: WP_081585605.1

Subsystem: pyrimidine deoxyribonucleotides de novo biosynthesis I